Model Exported from COBRA Toolbox (emilpaulitz/PCM): MetaCyc:phylloquinol biosynthesis
Organism: an organism or community that the file does not name
5 reactions and 3 genes.

1. phytyl-diphosphate:2-carboxy-1,4-naphthoquinone phytyltransferase (R12255), EC 2.5.1.130
   [PR010401] Phytyl_diphosphate + 2-Carboxy-1,4-naphthoquinone + 0.865382 prot_Q0WUA3 => Diphosphate, Pyrophosphate + 2-Phytyl-1,4-naphthoquinone + CO2, carbon dioxide  (chloroplast)
   Genes: At1g60600
   Rhea 47740, 47741; KEGG R12255; MetaNetX MNXR121957
   Note: Evidence and GPR from Uniprot or BRENDA

2. NADPH:demethylphylloquinone oxidoreductase (R11061), EC 1.6.5.12
   NADPH + H+, proton + 2-Phytyl-1,4-naphthoquinone + 1.78686 prot_Q8GXR9 => NADP+ + Demethylphylloquinol  (chloroplast)
   Genes: At5g08740
   Rhea 47744, 47745; KEGG R11061; MetaNetX MNXR114364

3. S-adenosyl-L-methionine:2-phytyl-1,4-naphthoquinol C-methyltransferase (R04994), EC 2.1.1.329
   Demethylphylloquinol + S-Adenosylmethionine + 18.3403 prot_Q3ED65 => H+, proton + Phylloquinol + Adenosylhomocysteine  (chloroplast)
   Genes: At1g23360
   Rhea 40551, 40552; KEGG R04994; MetaNetX MNXR109275

4. S-adenosyl-L-methionine:2-phytyl-1,4-naphthoquinol C-methyltransferase (reversible) (R04994_REV), EC 2.1.1.329
   H+, proton + Phylloquinol + Adenosylhomocysteine + 18.3403 prot_Q3ED65 => Demethylphylloquinol + S-Adenosylmethionine  (chloroplast)
   Genes: At1g23360
   Rhea 40551, 40552; KEGG R04994; MetaNetX MNXR109275

5. NADPH:demethylphylloquinone oxidoreductase (reversible) (R11061_REV), EC 1.6.5.12
   NADP+ + Demethylphylloquinol + 3.08091 prot_Q8GXR9 => NADPH + H+, proton + 2-Phytyl-1,4-naphthoquinone  (chloroplast)
   Genes: At5g08740
   Rhea 47744, 47745; KEGG R11061; MetaNetX MNXR114364